One subsystem of The Consensus Genome-Scale Metabolic Model of Yeast (hongzhonglu/digital_cell_course), a genome-scale metabolic model of Saccharomyces cerevisiae S288C: 14 reactions and 16 genes.

reaction | equation | compartment | EC | gene rule | PMID
citrate to cis-aconitate(3-), cytoplasmic | citrate <-> cis-aconitate + H2O | cytoplasm | 4.2.1.3 | ACO1 [YLR304C] | 15975908
cis-aconitate(3-) to isocitrate | cis-aconitate + H2O <-> isocitrate | cytoplasm | 4.2.1.3 | ACO1 [YLR304C] | 15975908
isocitrate dehydrogenase (NADP) | isocitrate + NADP(+) <-> 2-oxoglutarate + carbon dioxide + NADPH | cytoplasm | 1.1.1.42 | IDP2 [YLR174W] | 9175438
fumarase, cytoplasmic | fumarate + H2O <-> (S)-malate | cytoplasm | 4.2.1.2 | FUM1 [YPL262W] | 11585823, 20231875
malate dehydrogenase, cytoplasmic | (S)-malate + NAD <-> H+ + NADH + oxaloacetate | cytoplasm | 1.1.1.37 | MDH2 [YOL126C] | 11914276
malate dehydrogenase, peroxisomal | (S)-malate + NAD <-> H+ + NADH + oxaloacetate | peroxisome | 1.1.1.37 | MDH3 [YDL078C] | 9175438
citrate synthase, peroxisomal | acetyl-CoA + H2O + oxaloacetate -> citrate + coenzyme A + H+ | peroxisome | 2.3.3.16 | CIT2 [YCR005C] | 10587442
succinate dehydrogenase (ubiquinone-6) | succinate + ubiquinone-6 <-> fumarate + ubiquinol-6 | mitochondrion | 1.3.5.1 | (SDH4 [YDR178W] and SDH9 [YJL045W] and SDH3 [YKL141W] and SDH2 [YLL041C]) or (SDH4 [YDR178W] and SDH3 [YKL141W] and SDH1 [YKL148C] and SDH2 [YLL041C]) or (SHH4 [YLR164W] and SDH9 [YJL045W] and SDH3 [YKL141W] and SDH2 [YLL041C]) | 9929002
fumarase | fumarate + H2O <-> (S)-malate | mitochondrion | 4.2.1.2 | FUM1 [YPL262W] | 9627400
malate dehydrogenase | (S)-malate + NAD <-> H+ + NADH + oxaloacetate | mitochondrion | 1.1.1.37 | MDH1 [YKL085W] | 9175438
citrate synthase | acetyl-CoA + H2O + oxaloacetate -> citrate + coenzyme A + H+ | mitochondrion | 2.3.3.1 | CIT1 [YNR001C] or CIT3 [YPR001W] | 9140965
citrate to cis-aconitate(3-) | citrate <-> cis-aconitate + H2O | mitochondrion | 4.2.1.3 | ACO1 [YLR304C] | 21623372
cis-aconitate(3-) to isocitrate | cis-aconitate + H2O <-> isocitrate | mitochondrion | 4.2.1.3 | ACO1 [YLR304C] | 21623372
isocitrate dehydrogenase | isocitrate + NADP(+) -> 2-oxoglutarate + carbon dioxide + NADPH | mitochondrion | 1.1.1.42 | IDP1 [YDL066W] | 1989987, 8099357

Subsystem: Citrate cycle (TCA cycle)